# ABC transporters - Streptacidiphilus sp. PB12-B1b
KEGG pathway stpz02010
Organism: Streptacidiphilus sp. PB12-B1b (Prokaryotes > Bacteria > Actinomycetota > Kitasatosporales)
Derived from the reference map by orthology, which does not show that the pathway is active here.
Only part of this genome's gene assignments is listed here.
Class: Environmental Information Processing > Membrane transport

Interactions and regulation (reference wiring, genes placed by orthology):
* Maltose/Maltodextrin is linked to ugpC (relation type not given).
* Galactose oligosaccharide/Cyclomaltodextrin/Maltodextrin is linked to ugpC (relation type not given).
* Melibiose/Raffinose/Isomaltotriose is linked to ugpC (relation type not given).
* Mannitol/D-Sorbitol is linked to ugpC (relation type not given).
* Sucrose/Maltose/alpha,alpha-Trehalose is linked to ugpC (relation type not given).
* Cellobiose is linked to ugpC (relation type not given).
* alpha-1,5-L-Arabinobiose/alpha-1,5-L-Arabinotriose/alpha-1,5-L-Arabinotetraose is linked to ugpC (relation type not given).
* Chitobiose is linked to ugpC (relation type not given).
* D-Glucose/D-Mannose is linked to ugpC (relation type not given).

Genes:
* ugpC (GXW83_31660): multiple sugar transport system ATP-binding protein [K10112; EC 7.5.2.-]
